Pyrimidine synthesis in Escherichia coli 2860050
Subsystem of AGORA2 Escherichia coli 2860050, a genome-scale metabolic model of Escherichia coli 2860050, version 2.01. It holds 23 reactions and 21 genes.

reaction | equation | compartment | EC | gene rule | PMID
Carbamoyl-Phosphate Synthase (Glutamine-Hydrolysing) | 2 ATP + L-glutamine + H2O + Bicarbonate => 2 ADP + Carbamoyl phosphate + L-glutamate + 2 H+ + phosphate | cytosol | 6.3.5.5 | 1116021.3.25_4.peg or 1116021.3.26_1.peg | -
aspartate carbamoyltransferase | L-aspartate + Carbamoyl phosphate => N-Carbamoyl-L-aspartate + H+ + phosphate | cytosol | 2.1.3.2 | 1116021.3.4712_5.peg | -
Dihydroorotase | (S)-dihydroorotate + H2O <=> N-Carbamoyl-L-aspartate + H+ | cytosol | 3.5.2.3 | 1116021.3.1108_6.peg | -
CTP Synthase (Glutamine) | ATP + L-glutamine + H2O + UTP => ADP + CTP + L-glutamate + 2 H+ + phosphate | cytosol | 6.3.4.2 | 1116021.3.3079_19.peg | -
dihydoorotic acid dehydrogenase (quinone8) | (S)-dihydroorotate + Ubiquinone-8 => Orotate + Ubiquinol-8 | cytosol | 1.3.5.2 | 1116021.3.987_12.peg | -
Orotidine-5-phosphate pyrophosphate phosphoribosyltransferase | Orotate + 5-Phospho-alpha-D-ribose 1-diphosphate => Orotidine 5-phosphate + Diphosphate | cytosol | 2.4.2.10 | 1116021.3.4041_13.peg | -
Orotidine-5-Phosphate Decarboxylase | H+ + Orotidine 5-phosphate => CO2 + UMP | cytosol | 4.1.1.23 | 1116021.3.1468_14.peg | -
dihydroorotic acid (menaquinone-8) | (S)-dihydroorotate + Menaquinone 8 => Menaquinol 8 + Orotate | cytosol | 1.3.5.2 | 1116021.3.987_12.peg | -
Uridine Kinase (ATP:Uridine) | ATP + Uridine => ADP + H+ + UMP | cytosol | 2.7.1.213, 2.7.1.48 | EC2860050_RS11790 or WP_001295424.1 or (WP_000808376.1 or EC2860050_RS15735) | -
cytidine kinase (dCTP:Cytidine) | Cytidine + dCTP => CMP + dCDP + H+ | cytosol | 2.7.1.48 | EC2860050_RS11790 or (WP_000808376.1 or EC2860050_RS15735) | -
cytidine kinase (dUTP:Cytidine) | Cytidine + dUTP => CMP + dUDP + H+ | cytosol | 2.7.1.48 | EC2860050_RS11790 or (EC2860050_RS15735 or WP_000808376.1) | -
cytidine kinase (dATP:Cytidine) | Cytidine + dATP => CMP + dADP + H+ | cytosol | 2.7.1.48 | EC2860050_RS11790 or (WP_000808376.1 or EC2860050_RS15735) | -
cytidine kinase (dGTP:Cytidine) | Cytidine + dGTP => CMP + dGDP + H+ | cytosol | 2.7.1.48 | EC2860050_RS11790 or (WP_000808376.1 or EC2860050_RS15735) | -
cytidine kinase (dTTP:Cytidine) | Cytidine + dTTP => CMP + dTDP + H+ | cytosol | 2.7.1.48 | EC2860050_RS11790 or (EC2860050_RS15735 or WP_000808376.1) | -
uridine kinase (GTP:Uridine) | GTP + Uridine => GDP + H+ + UMP | cytosol | 2.7.1.48 | EC2860050_RS11790 or WP_001295424.1 or (EC2860050_RS15735 or WP_000808376.1) | -
uridine kinase (ITP:Uridine) | ITP(3-) + Uridine => H+ + IDP(3-) + UMP | cytosol | 2.7.1.48 | EC2860050_RS11790 or WP_001295424.1 or (WP_000808376.1 or EC2860050_RS15735) | -
uridine kinase (UTP:Uridine) | Uridine + UTP => H+ + UDP + UMP | cytosol | 2.7.1.48 | EC2860050_RS11790 or (WP_000808376.1 or EC2860050_RS15735) | -
uridine kinase (dCTP:Uridine) | dCTP + Uridine => dCDP + H+ + UMP | cytosol | 2.7.1.48 | EC2860050_RS11790 or (WP_000808376.1 or EC2860050_RS15735) | -
uridine kinase (dUTP:Uridine) | dUTP + Uridine => dUDP + H+ + UMP | cytosol | 2.7.1.48 | EC2860050_RS11790 or (WP_000808376.1 or EC2860050_RS15735) | -
uridine kinase (dATP:Uridine) | dATP + Uridine => dADP + H+ + UMP | cytosol | 2.7.1.48 | EC2860050_RS11790 or (WP_000808376.1 or EC2860050_RS15735) | -
uridine kinase (dGTP:Uridine) | dGTP + Uridine => dGDP + H+ + UMP | cytosol | 2.7.1.48 | EC2860050_RS11790 or (EC2860050_RS15735 or WP_000808376.1) | -
uridine kinase (dTTP:Uridine) | dTTP + Uridine => dTDP + H+ + UMP | cytosol | 2.7.1.48 | EC2860050_RS11790 or (EC2860050_RS15735 or WP_000808376.1) | -
yUMP synthetase | alpha-D-Ribose 5-phosphate + uracil <=> H2O + Pseudouridine 5-phosphate | cytosol | 4.2.1.70 | (EC2860050_RS18150 and EC2860050_RS13080) or (EC2860050_RS06580 and EC2860050_RS12445 and (WP_000846343.1 or EC2860050_RS05795) and EC2860050_RS14435 and EC2860050_RS07330 and EC2860050_RS00265) | -

Genes: 1116021.3.4712_5.peg, 1116021.3.25_4.peg, 1116021.3.26_1.peg, 1116021.3.3079_19.peg, 1116021.3.987_12.peg, 1116021.3.1108_6.peg, 1116021.3.1468_14.peg, 1116021.3.4041_13.peg, EC2860050_RS11790, WP_001295424.1, WP_000808376.1, EC2860050_RS15735, EC2860050_RS18150, EC2860050_RS13080, EC2860050_RS06580, EC2860050_RS12445, WP_000846343.1, EC2860050_RS05795, EC2860050_RS14435, EC2860050_RS07330, EC2860050_RS00265